Glycolysis / Gluconeogenesis - Leifsonia xyli subsp. cynodontis DSM 46306
KEGG pathway lxy00010
Organism: Leifsonia xyli subsp. cynodontis DSM 46306 (Prokaryotes > Bacteria > Actinomycetota > Leifsonia)
Derived from the reference map by orthology, which does not show that the pathway is active here.
Class: Metabolism > Carbohydrate metabolism

Glycolysis (Embden-Meyerhof pathway), glucose => pyruvate (module M00001, complete in this genome):
1) alpha-D-Glucose => alpha-D-Glucose 6-phosphate. ATP + alpha-D-Glucose <=> ADP + alpha-D-Glucose 6-phosphate (R01786, EC 2.7.1.2). Catalysed by glucokinase: O159_16460, O159_05940. Alternatively: Polyphosphate + alpha-D-Glucose <=> Polyphosphate + alpha-D-Glucose 6-phosphate (R02189, EC 2.7.1.63). Catalysed by polyphosphate glucokinase: O159_15920.
2) alpha-D-Glucose 6-phosphate <=> D-Fructose 6-phosphate (R13199, EC 5.3.1.9). Catalysed by glucose-6-phosphate isomerase: O159_12720.
3) D-Fructose 6-phosphate => D-Fructose 1,6-bisphosphate. ATP + D-Fructose 6-phosphate <=> ADP + D-Fructose 1,6-bisphosphate (R00756, EC 2.7.1.11). Catalysed by ATP-dependent phosphofructokinase / diphosphate-dependent phosphofructokinase: O159_08050.
4) D-Fructose 1,6-bisphosphate <=> Glycerone phosphate + D-Glyceraldehyde 3-phosphate (R01068, EC 4.1.2.13). Catalysed by fructose-bisphosphate aldolase, class II: O159_05910, O159_19160.
5) Glycerone phosphate <=> D-Glyceraldehyde 3-phosphate. D-Glyceraldehyde 3-phosphate <=> Glycerone phosphate (R01015, EC 5.3.1.1). Catalysed by triosephosphate isomerase (TIM): O159_12660.
6) D-Glyceraldehyde 3-phosphate <=> 3-Phospho-D-glyceroyl phosphate. D-Glyceraldehyde 3-phosphate + Orthophosphate + NAD+ <=> 3-Phospho-D-glyceroyl phosphate + NADH + H+ (R01061, EC 1.2.1.12). Catalysed by glyceraldehyde 3-phosphate dehydrogenase (phosphorylating): O159_12640.
7) 3-Phospho-D-glyceroyl phosphate <=> 3-Phospho-D-glycerate. ATP + 3-Phospho-D-glycerate <=> ADP + 3-Phospho-D-glyceroyl phosphate (R01512, EC 2.7.2.3). Catalysed by phosphoglycerate kinase: O159_12650.
8) 3-Phospho-D-glycerate <=> 2-Phospho-D-glycerate. 2-Phospho-D-glycerate <=> 3-Phospho-D-glycerate (R01518, EC 5.4.2.11). Catalysed by 2,3-bisphosphoglycerate-dependent phosphoglycerate mutase: O159_06460.
9) 2-Phospho-D-glycerate <=> Phosphoenolpyruvate. 2-Phospho-D-glycerate <=> Phosphoenolpyruvate + H2O (R00658, EC 4.2.1.11). Catalysed by enolase 1/2/3: O159_19690.
10) Phosphoenolpyruvate => Pyruvate. ATP + Pyruvate <=> ADP + Phosphoenolpyruvate (R00200, EC 2.7.1.40). Catalysed by pyruvate kinase: O159_12430.

Gluconeogenesis, oxaloacetate => fructose-6P (module M00003, complete in this genome):
1) Oxaloacetate => Phosphoenolpyruvate. GTP + Oxaloacetate <=> GDP + Phosphoenolpyruvate + CO2 (R00431, EC 4.1.1.32). Catalysed by phosphoenolpyruvate carboxykinase (GTP): O159_04360. Alternatively: ITP + Oxaloacetate <=> IDP + Phosphoenolpyruvate + CO2 (R00726, EC 4.1.1.32). Catalysed by phosphoenolpyruvate carboxykinase (GTP): O159_04360.
2) Phosphoenolpyruvate <=> 2-Phospho-D-glycerate. Reaction R00658 (O159_19690), as in step 9 of module M00001.
3) 2-Phospho-D-glycerate <=> 3-Phospho-D-glycerate. Reaction R01518 (O159_06460), as in step 8 of module M00001.
4) 3-Phospho-D-glycerate <=> 3-Phospho-D-glyceroyl phosphate. Reaction R01512 (O159_12650), as in step 7 of module M00001.
5) 3-Phospho-D-glyceroyl phosphate <=> D-Glyceraldehyde 3-phosphate. Reaction R01061 (O159_12640), as in step 6 of module M00001.
6) D-Glyceraldehyde 3-phosphate <=> Glycerone phosphate. Reaction R01015 (O159_12660), as in step 5 of module M00001.
7) Glycerone phosphate + D-Glyceraldehyde 3-phosphate <=> D-Fructose 1,6-bisphosphate. Reaction R01068 (O159_05910, O159_19160), as in step 4 of module M00001.
8) D-Fructose 1,6-bisphosphate => D-Fructose 6-phosphate. D-Fructose 1,6-bisphosphate + H2O <=> D-Fructose 6-phosphate + Orthophosphate (R00762, EC 3.1.3.11). Catalysed by fructose-1,6-bisphosphatase II: O159_19150.

Pyruvate oxidation, pyruvate => acetyl-CoA (module M00307, complete in this genome):
1) Pyruvate + Thiamin diphosphate => 2-(alpha-Hydroxyethyl)thiamine diphosphate. Pyruvate + Thiamin diphosphate <=> 2-(alpha-Hydroxyethyl)thiamine diphosphate + CO2 (R00014, EC 1.2.4.1). Catalysed by pyruvate dehydrogenase E1 component: O159_13720.
2) 2-(alpha-Hydroxyethyl)thiamine diphosphate + Enzyme N6-(lipoyl)lysine <=> [Dihydrolipoyllysine-residue acetyltransferase] S-acetyldihydrolipoyllysine + Thiamin diphosphate (R03270, EC 1.2.4.1). Catalysed by pyruvate dehydrogenase E1 component: O159_13720.
3) [Dihydrolipoyllysine-residue acetyltransferase] S-acetyldihydrolipoyllysine <=> Acetyl-CoA + Enzyme N6-(dihydrolipoyl)lysine. Acetyl-CoA + Enzyme N6-(dihydrolipoyl)lysine <=> CoA + [Dihydrolipoyllysine-residue acetyltransferase] S-acetyldihydrolipoyllysine (R02569, EC 2.3.1.12). Catalysed by pyruvate dehydrogenase E2 component (dihydrolipoyllysine-residue acetyltransferase): O159_15760.
- Alternative to steps 1-3: Pyruvate => Acetyl-CoA. Pyruvate + CoA + NAD+ <=> Acetyl-CoA + CO2 + NADH + H+ (R00209, EC 1.2.1.104). Catalysed by pyruvate dehydrogenase E1 component: O159_13720; dihydrolipoyl dehydrogenase: O159_15750; pyruvate dehydrogenase E2 component (dihydrolipoyllysine-residue acetyltransferase): O159_15760.
4) Enzyme N6-(dihydrolipoyl)lysine <=> Enzyme N6-(lipoyl)lysine. Enzyme N6-(dihydrolipoyl)lysine + NAD+ <=> Enzyme N6-(lipoyl)lysine + NADH + H+ (R07618, EC 1.8.1.4). Catalysed by dihydrolipoyl dehydrogenase: O159_15750.

Further reactions:
- beta-D-Glucose => beta-D-Glucose 6-phosphate. ATP + beta-D-Glucose <=> ADP + beta-D-Glucose 6-phosphate (R01600, EC 2.7.1.2). Catalysed by glucokinase: O159_16460, O159_05940.
- beta-D-Glucose => beta-D-Glucose 6-phosphate. Polyphosphate + beta-D-Glucose <=> Polyphosphate + beta-D-Glucose 6-phosphate (R02187, EC 2.7.1.63). Catalysed by polyphosphate glucokinase: O159_15920.
- alpha-D-Glucose 6-phosphate <=> beta-D-Glucose 6-phosphate (R02739, EC 5.3.1.9). Catalysed by glucose-6-phosphate isomerase: O159_12720.
- alpha-D-Glucose 6-phosphate <=> beta-D-Fructose 6-phosphate (R02740, EC 5.3.1.9). Catalysed by glucose-6-phosphate isomerase: O159_12720.
- D-Fructose 6-phosphate <=> D-Fructose 1,6-bisphosphate. Diphosphate + D-Fructose 6-phosphate <=> Orthophosphate + D-Fructose 1,6-bisphosphate (R00764, EC 2.7.1.90). Catalysed by ATP-dependent phosphofructokinase / diphosphate-dependent phosphofructokinase: O159_08050.
- Acetate => Acetyl-CoA. ATP + Acetate + CoA <=> AMP + Diphosphate + Acetyl-CoA (R00235, EC 6.2.1.1). Catalysed by acetyl-CoA synthetase: O159_23720.
- Acetaldehyde <=> Acetate. Acetaldehyde + NAD+ + H2O <=> Acetate + NADH + H+ (R00710, EC 1.2.1.3). Catalysed by aldehyde dehydrogenase (NAD+): O159_07860.
- Acetaldehyde <=> Acetate. Acetaldehyde + NADP+ + H2O <=> Acetate + NADPH + H+ (R00711, EC 1.2.1.-). Catalysed by aldehyde dehydrogenase: O159_09580.
- Ethanol <=> Acetaldehyde. Ethanol + NAD+ <=> Acetaldehyde + NADH + H+ (R00754, EC 1.1.1.1). Catalysed by alcohol dehydrogenase, propanol-preferring: O159_09470, O159_09660.
- D-Glucose 1-phosphate => alpha-D-Glucose. D-Glucose 1-phosphate + H2O <=> alpha-D-Glucose + Orthophosphate (R00947, EC 3.1.3.10). Catalysed by glucose-1-phosphatase: O159_20270.
- D-Glucose 1-phosphate <=> alpha-D-Glucose 6-phosphate (R00959, EC 5.4.2.2). Catalysed by phosphoglucomutase: O159_25680.

Modules complete in this genome:
- Glycolysis, core module involving three-carbon compounds (M00002)
- Gluconeogenesis, oxaloacetate => fructose-6P (M00003)
- Glycolysis (Embden-Meyerhof pathway), glucose => pyruvate (M00001)
- Pyruvate oxidation, pyruvate => acetyl-CoA (M00307)
